Cofactor and Prosthetic Group Biosynthesis in an organism or community that the file does not name
Subsystem of bin29.mdl (vicru93/Community-scale-metabolic-modelling-in-AD), a genome-scale metabolic model of an organism or community that the file does not name. It holds 7 reactions and 6 genes.
The model file names no subsystems; reactions are grouped by the subsystem or pathway that their identifiers have in BiGG, VMH, KEGG or MetaCyc, so a group may be only a fragment of its pathway.

reaction | equation | compartment | EC | gene rule | PMID
rxn08380_c0: 1-Deoxy-D-xylulose kinase | ATP + 1-Deoxy-D-xylulose => ADP + H+ + 1-deoxy-D-xylulose5-phosphate | cytosol | 2.7.1.- | bin29.fa_assembly.RAST.CDS.2172_mRNA and bin29.fa_assembly.RAST.CDS.2172 and bin29.fa_assembly.RAST.CDS.1927_mRNA and bin29.fa_assembly.RAST.CDS.2493 and bin29.fa_assembly.RAST.CDS.1927 and bin29.fa_assembly.RAST.CDS.2493_mRNA | -
rxn09043_c0: 2-octaprenyl-6-methoxyphenol hydroxylase (anaerobic) | 2-Octaprenyl-6-methoxyphenol + 3 H2O + 2 ATP + NAD => 2-Octaprenyl-6-methoxy-1,4-benzoquinol + NADH + 2 ADP + 2 Phosphate + 3 H+ | cytosol | - | - | -
rxn05293_c0: 2C-methyl-D-erythritol 2,4 cyclodiphosphate dehydratase | NADH + H+ + 2-C-methyl-D-erythritol2-4-cyclodiphosphate => H2O + NAD + 1-Hydroxy-2-methyl-2-butenyl 4-diphosphate | cytosol | - | - | -
rxn09180_c0: protoporphyrinogen oxidase (anaerobic) | ProtoporphyrinogenIX + 3 Fumarate => Protoporphyrin + 3 Succinate | cytosol | 1.3.3.4 | - | -
rxn10094_c0: S-adenosylmethione:2-demethylmenaquinone methyltransferase | S-Adenosyl-L-methionine + 2-Demethylmenaquinone 8 => S-Adenosyl-homocysteine + H+ + Menaquinone 8 | cytosol | - | - | -
rxn09041_c0: 2-Octaprenyl-3-methyl-6-methoxy-1,4-benzoquinol hydroxylase (anaerobic) | 2-Octaprenyl3-methyl-6-methoxy- 1,4-benzoquinol + 3 H2O + 2 ATP + NAD => NADH + 2 ADP + 2 Phosphate + 3 H+ + 2-Octaprenyl-3-methyl-5-hydroxy-6-methoxy-1,4-benzoquinol | cytosol | - | - | -
rxn09045_c0: 2-Octaprenylphenol hydroxylase (anaerobic) | 2-Octaprenylphenol + 3 H2O + 2 ATP + NAD => 2-Octaprenyl-6-hydroxyphenol + NADH + 2 ADP + 2 Phosphate + 3 H+ | cytosol | - | - | -